Organism: Mus musculus
Category: Metabolic

Summary
A triglyceride (TG, triacylglycerol, TAG, or triacylglyceride) is an ester derived from glycerol and three fatty acids. Triglycerides are the main constituents of body fat in humans and other animals, as well as vegetable fat. They are also present in the blood to enable the bidirectional transference of adipose fat and blood glucose from the liver, and are a major component of human skin oils (Wikipedia). De novo biosynthesis of triglycerides is also known as the phosphatidic acid pathway, and it is mainly associated with the liver and adipose tissue. All membrane-localized enzymes are coloured dark green in the image. First, dihydroxyacetone phosphate (or glycerone phosphate) from glycolysis is used by the cytosolic enzyme glycerol-3-phosphate dehydrogenase [NAD(+)] to synthesize sn-glycerol 3-phosphate. Second, the mitochondrial outer membrane enzyme glycerol-3-phosphate acyltransferase esterifies an acyl-group to the sn-1 position of sn-glycerol 3-phosphate to form 1-acyl-sn-glycerol 3-phosphate (lysophosphatidic acid or LPA). The next three steps are localized to the endoplasmic reticulum membrane. The enzyme 1-acyl-sn-glycerol-3-phosphate acyltransferase converts LPA into phosphatidic acid (1,2-diacyl-sn-glycerol 3-phosphate) by esterifying an acyl-group to the sn-2 position of the glycerol backbone. Next, magnesium-dependent phosphatidate phosphatase catalyzes the conversion of phosphatidic acid into diacylglycerol. Last, the enzyme diacylglycerol O-acyltransferase synthesizes triacylglycerol from diacylglycerol and a fatty acyl-CoA.

Reactions
1. NADH + Dihydroxyacetone phosphate + Hydrogen Ion => NAD + Glycerol 3-phosphate; catalyst: Glycerol-3-phosphate dehydrogenase [NAD(+)], cytoplasmic (Gpd1)
2. Myristoleoyl-CoA + Glycerol 3-phosphate => Coenzyme A + LPA(14:1(9Z)/0:0); catalyst: Glycerol-3-phosphate acyltransferase 1, mitochondrial (Gpam)
3. Transport: LPA(14:1(9Z)/0:0) [Mitochondrial Outer Membrane] => LPA(14:1(9Z)/0:0) [Endoplasmic Reticulum Membrane]
4. Oleoyl-CoA + LPA(14:1(9Z)/0:0) => Coenzyme A + PA(14:1(9Z)/18:1(9Z)); catalyst: 1-acyl-sn-glycerol-3-phosphate acyltransferase beta (Agpat2)
5. Water + PA(14:1(9Z)/18:1(9Z)) => DG(14:1(9Z)/18:1(9Z)/0:0) + Phosphate; catalyst: Phosphatidate phosphatase LPIN1 (Lpin1)
6. DG(14:1(9Z)/18:1(9Z)/0:0) + Docosadienoyl-CoA => Coenzyme A + TG(14:1(9Z)/18:1(9Z)/22:2(13Z,16Z)); catalyst: Diacylglycerol O-acyltransferase 1 (Dgat1)

Linked pathways
Glycolysis via Dihydroxyacetone phosphate

Proteins
Diacylglycerol O-acyltransferase 1 (Dgat1, Q9Z2A7); Glycerol-3-phosphate acyltransferase 1, mitochondrial (Gpam, Q61586); Phosphatidate phosphatase LPIN1 (Lpin1, Q91ZP3); 1-acyl-sn-glycerol-3-phosphate acyltransferase beta (Agpat2, Q8K3K7); Glycerol-3-phosphate dehydrogenase [NAD(+)], cytoplasmic (Gpd1, P13707)

Metabolites
Coenzyme A; DG(14:1(9Z)/18:1(9Z)/0:0); Dihydroxyacetone phosphate; Docosadienoyl-CoA; Glycerol 3-phosphate; Hydrogen Ion; LPA(14:1(9Z)/0:0); Myristoleoyl-CoA; NAD; NADH; Oleoyl-CoA; PA(14:1(9Z)/18:1(9Z)); Phosphate; TG(14:1(9Z)/18:1(9Z)/22:2(13Z,16Z)); Water

Pathway: De Novo Triacylglycerol Biosynthesis TG(14:1(9Z)/18:1(9Z)/22:2(13Z,16Z)) (SMP0064505, PW065515)